One subsystem of KBase model GCF_000827005.1, a genome-scale metabolic model of Streptomyces albus: 57 reactions and 54 genes.
The model file names no subsystems; reactions are grouped by the subsystem or pathway that their identifiers have in BiGG, VMH, KEGG or MetaCyc, so a group may be only a fragment of its pathway.

1. guanosine-3',5'-bis(diphosphate) 3'-diphosphohydrolase, EC 3.1.7.2
   H2O + Guanosine 3',5'-bis(diphosphate) -> PPi + GDP  (cytosol)
   Genes: SLNWT_RS24175
   KEGG R00336

2. ATP:AMP phosphotransferase, EC 2.7.4.3
   ATP + AMP + H+ <-> 2 ADP  (cytosol)
   Genes: SLNWT_RS21200
   KEGG R00127

3. 1-(5-Phospho-D-ribosyl)-5-amino-4-imidazolecarboxylate carboxy-lyase, EC 4.1.1.21
   H+ + 5'-Phosphoribosyl-4-carboxy-5-aminoimidazole -> CO2 + AIR  (cytosol)
   Genes: (SLNWT_RS12135 and SLNWT_RS12140) or SLNWT_RS12140 or SLNWT_RS12135
   KEGG R04209

4. 2-(Formamido)-N1-(5-phosphoribosyl)acetamidine cyclo-ligase (ADP-forming), EC 6.3.3.1
   ATP + 5'-Phosphoribosylformylglycinamidine <-> ADP + Phosphate + H+ + AIR  (cytosol)
   Genes: SLNWT_RS18215
   KEGG R04208

5. 2'-Deoxyguanosine 5'-monophosphate phosphohydrolase, EC 3.1.3.5
   H2O + dGMP -> Phosphate + Deoxyguanosine  (cytosol)
   Genes: SLNWT_RS18755
   KEGG R01968

6. Deoxyguanosine:orthophosphate ribosyltransferase, EC 2.4.2.1, 2.4.2.4
   Phosphate + Deoxyguanosine <-> Guanine + deoxyribose-1-phosphate  (cytosol)
   Genes: SLNWT_RS22300
   KEGG R01969

7. guanosine:phosphate alpha-D-ribosyltransferase, EC 2.4.2.1, 2.4.2.15
   Phosphate + Guanosine <-> Guanine + Ribose 1-phosphate  (cytosol)
   Genes: SLNWT_RS22300
   KEGG R02147

8. GMP:diphosphate 5-phospho-alpha-D-ribosyltransferase, EC 2.4.2.22, 2.4.2.7, 2.4.2.8
   PRPP + Guanine -> PPi + H+ + GMP  (cytosol)
   Genes: SLNWT_RS13585 or SLNWT_RS14815
   KEGG R01229

9. Guanosine 5'-monophosphate phosphohydrolase, EC 3.1.3.5
   H2O + GMP -> Phosphate + Guanosine  (cytosol)
   Genes: SLNWT_RS18755
   KEGG R01227

10. ATP:GMP phosphotransferase, EC 2.7.4.8
   ATP + H+ + GMP <-> ADP + GDP  (cytosol)
   Genes: SLNWT_RS29830
   KEGG R00332

11. Guanine aminohydrolase, EC 3.5.4.3
   H2O + H+ + Guanine -> NH3 + XAN  (cytosol)
   Genes: SLNWT_RS02845
   KEGG R01676

12. hypoxanthine:NAD+ oxidoreductase, EC 1.17.1.4
   H2O + NAD + HYXN <-> NADH + H+ + XAN  (cytosol)
   Genes: SLNWT_RS03020 or (SLNWT_RS03065 and SLNWT_RS11595) or (SLNWT_RS03075 and SLNWT_RS11605) or (SLNWT_RS34020 and SLNWT_RS03070)
   KEGG R01768

13. xanthine:NAD+ oxidoreductase, EC 1.1.1.204, 1.17.1.4
   H2O + NAD + XAN -> NADH + H+ + Urate  (cytosol)
   Genes: SLNWT_RS03020 or (SLNWT_RS11595 and SLNWT_RS11605 and SLNWT_RS03070 and SLNWT_RS03065 and SLNWT_RS34020 and SLNWT_RS03075)
   KEGG R02103

14. XMP:pyrophosphate phosphoribosyltransferase, EC 2.4.2.22, 2.4.2.8
   PRPP + XAN -> PPi + H+ + XMP  (cytosol)
   Genes: SLNWT_RS13585 or SLNWT_RS14815
   KEGG R02142

15. Xanthosine 5'-phosphate phosphohydrolase, EC 3.1.3.5
   H2O + XMP -> Phosphate + Xanthosine  (cytosol)
   Genes: SLNWT_RS18755
   KEGG R02719

16. Xanthosine:orthophosphate ribosyltransferase, EC 2.4.2.-, 2.4.2.1
   Phosphate + Xanthosine <-> XAN + Ribose 1-phosphate  (cytosol)
   Genes: SLNWT_RS22300
   KEGG R02297

17. inosine:phosphate alpha-D-ribosyltransferase, EC 2.4.2.1, 2.4.2.15
   Phosphate + Inosine <-> HYXN + Ribose 1-phosphate  (cytosol)
   Genes: SLNWT_RS22300
   KEGG R01863

18. IMP:diphosphate phospho-D-ribosyltransferase, EC 2.4.2.8
   PRPP + HYXN -> PPi + H+ + IMP  (cytosol)
   Genes: SLNWT_RS13585
   KEGG R01132

19. IMP:L-aspartate ligase (GDP-forming), EC 6.3.4.4
   GTP + L-Aspartate + IMP -> Phosphate + GDP + 2 H+ + Adenylosuccinate  (cytosol)
   Genes: SLNWT_RS14525
   KEGG R01135

20. N6-(1,2-dicarboxyethyl)AMP AMP-lyase (fumarate-forming), EC 4.3.2.2
   Adenylosuccinate <-> AMP + Fumarate  (cytosol)
   Genes: SLNWT_RS23665 and SLNWT_RS30625
   KEGG R01083

21. 1-(5'-Phosphoribosyl)-5-amino-4-(N-succinocarboxamide)-imidazole AMP-lyase, EC 4.3.2.2
   SAICAR <-> H+ + Fumarate + AICAR  (cytosol)
   Genes: SLNWT_RS23665 and SLNWT_RS30625
   KEGG R04559

22. 10-Formyltetrahydrofolate:5'-phosphoribosyl-5-amino-4-imidazolecarboxamide formyltransferase, EC 2.1.2.3
   10-Formyltetrahydrofolate + AICAR <-> Tetrahydrofolate + FAICAR  (cytosol)
   Genes: SLNWT_RS21830
   KEGG R04560

23. 10-Formyltetrahydrofolate:5'-phosphoribosylglycinamide formyltransferase, EC 2.1.2.2
   10-Formyltetrahydrofolate + GAR <-> H+ + Tetrahydrofolate + N-Formyl-GAR  (cytosol)
   Genes: SLNWT_RS21825
   KEGG R04325

24. 5'-Phosphoribosylformylglycinamide:L-glutamine amido-ligase (ADP-forming), EC 6.3.5.3
   H2O + ATP + L-Glutamine + N-Formyl-GAR -> ADP + Phosphate + L-Glutamate + H+ + 5'-Phosphoribosylformylglycinamidine  (cytosol)
   Genes: SLNWT_RS18155 and SLNWT_RS18160 and SLNWT_RS18165
   KEGG R04463

25. IMP 1,2-hydrolase (decyclizing), EC 2.1.2.3, 3.5.4.10
   H2O + IMP <-> FAICAR  (cytosol)
   Genes: SLNWT_RS21830
   KEGG R01127

26. Inosine 5'-monophosphate phosphohydrolase, EC 3.1.3.5, 3.1.3.99
   H2O + IMP -> Phosphate + Inosine  (cytosol)
   Genes: SLNWT_RS18755
   KEGG R01126

27. IMP:NAD+ oxidoreductase, EC 1.1.1.205
   H2O + NAD + IMP <-> NADH + H+ + XMP  (cytosol)
   Genes: SLNWT_RS21400 and SLNWT_RS15135 and SLNWT_RS29910
   KEGG R01130

28. Xanthosine-5'-phosphate:ammonia ligase (AMP-forming), EC 6.3.4.1, 6.3.5.2
   ATP + NH3 + XMP -> PPi + AMP + 3 H+ + GMP  (cytosol)
   KEGG R01230

29. Deoxyinosine:orthophosphate ribosyltransferase, EC 2.4.2.1, 2.4.2.4
   Phosphate + Deoxyinosine <-> HYXN + deoxyribose-1-phosphate  (cytosol)
   Genes: SLNWT_RS22300
   KEGG R02748

30. Deoxyadenosine:orthophosphate ribosyltransferase, EC 2.4.2.1
   Phosphate + Deoxyadenosine <-> Adenine + deoxyribose-1-phosphate  (cytosol)
   Genes: SLNWT_RS22300
   KEGG R02557

31. AMP:diphosphate phospho-D-ribosyltransferase, EC 2.4.2.7, 2.4.2.8
   PRPP + Adenine -> PPi + AMP + H+  (cytosol)
   Genes: SLNWT_RS29655
   KEGG R00190

32. Adenosine:phosphate alpha-D-ribosyltransferase, EC 2.4.2.1
   Phosphate + Adenosine <-> Adenine + Ribose 1-phosphate  (cytosol)
   Genes: SLNWT_RS22300
   KEGG R01561

33. Allantoate amidinohydrolase, EC 3.5.3.4
   H2O + Allantoate <-> Urea + Ureidoglycolate  (cytosol)
   Genes: SLNWT_RS02640
   KEGG R02422

34. rxn04457
   5-Hydroxy-2-oxo-4-ureido-2,5-dihydro-1H-imidazole-5-carboxylate -> CO2 + (R)-Allantoin  (cytosol)
   KEGG R06605

35. 5-phosphoribosylamine:diphosphate phospho-alpha-D-ribosyltransferase (glutamate-amidating), EC 2.4.2.14
   H2O + L-Glutamine + PRPP -> PPi + L-Glutamate + H+ + 5-Phosphoribosylamine  (cytosol)
   Genes: SLNWT_RS18210
   KEGG R01072

36. 5-Phospho-D-ribosylamine:glycine ligase (ADP-forming), EC 6.3.4.13
   ATP + Glycine + 5-Phosphoribosylamine -> ADP + Phosphate + H+ + GAR  (cytosol)
   Genes: SLNWT_RS18085
   KEGG R04144

37. ATP:GDP phosphotransferase, EC 2.7.4.6
   ATP + GDP <-> ADP + GTP  (cytosol)
   Genes: SLNWT_RS24245 and SLNWT_RS00655 and SLNWT_RS32910
   KEGG R00330

38. Adenosine 5'-monophosphate phosphohydrolase, EC 3.1.3.5
   H2O + AMP -> Phosphate + Adenosine  (cytosol)
   Genes: SLNWT_RS18755
   KEGG R00183

39. ATP:adenosine 5'-phosphotransferase, EC 2.7.1.20, 2.7.1.74
   ATP + Adenosine <-> ADP + AMP + H+  (cytosol)
   Genes: SLNWT_RS26360
   KEGG R00185

40. Adenosine aminohydrolase, EC 3.5.4.4
   H2O + H+ + Adenosine -> NH3 + Inosine  (cytosol)
   Genes: SLNWT_RS07380 and SLNWT_RS20965 and SLNWT_RS22220
   KEGG R01560

41. ATP:(d)GMP phosphotransferase, EC 2.7.4.12, 2.7.4.8
   ATP + H+ + dGMP <-> ADP + dGDP  (cytosol)
   Genes: SLNWT_RS29830
   KEGG R02090

42. ATP:dGDP phosphotransferase, EC 2.7.4.6
   ATP + dGDP <-> ADP + dGTP  (cytosol)
   Genes: SLNWT_RS24245 and SLNWT_RS00655 and SLNWT_RS32910
   KEGG R01857

43. 1-(5-Phosphoribosyl)-5-amino-4-carboxyimidazole:L-aspartate ligase (ADP-forming), EC 6.3.2.6
   ATP + L-Aspartate + 5'-Phosphoribosyl-4-carboxy-5-aminoimidazole -> ADP + Phosphate + H+ + SAICAR  (cytosol)
   Genes: SLNWT_RS18100
   KEGG R04591

44. ATP:IDP phosphotransferase, EC 2.7.4.6
   ATP + IDP <-> ADP + ITP  (cytosol)
   Genes: SLNWT_RS24245 and SLNWT_RS00655 and SLNWT_RS32910
   KEGG R00722

45. ADPribose ribophosphohydrolase, EC 3.6.1.-, 3.6.1.13, 3.6.1.21
   H2O + ADPribose -> AMP + 2 H+ + ribose-5-phosphate  (cytosol)
   Genes: SLNWT_RS28135 and SLNWT_RS02755
   KEGG R01054_C00117xC03736

46. 2'-Deoxyadenosine 5'-diphosphate:oxidized-thioredoxin 2'-oxidoreductase, EC 1.17.4.1
   ADP + trdrd -> H2O + dADP + trdox  (cytosol)
   Genes: SLNWT_RS09625 or SLNWT_RS09620
   KEGG R02017

47. ATP:dAMP phosphotransferase, EC 2.7.4.11, 2.7.4.3
   ATP + H+ + dAMP <-> ADP + dADP  (cytosol)
   Genes: SLNWT_RS21200
   KEGG R01547

48. ATP:dADP phosphotransferase, EC 2.7.4.6
   ATP + dADP <-> ADP + dATP  (cytosol)
   Genes: SLNWT_RS24245 and SLNWT_RS00655 and SLNWT_RS32910
   KEGG R01137

49. ATP:sulfate adenylyltransferase, EC 2.7.7.4
   ATP + Sulfate <-> PPi + APS  (cytosol)
   Genes: SLNWT_RS03475 or SLNWT_RS03480
   KEGG R00529

50. ATP:adenylylsulfate 3'-phosphotransferase, EC 2.7.1.25
   ATP + APS <-> ADP + 3-phosphoadenylylsulfate + H+  (cytosol)
   Genes: SLNWT_RS03470
   KEGG R00509

51. ATP:GTP 3'-diphosphotransferase, EC 2.7.6.5
   ATP + GTP <-> AMP + 2 H+ + Guanosine 5'-triphosphate,3'-diphosphate  (cytosol)
   Genes: SLNWT_RS29665 and SLNWT_RS06860
   KEGG R00429

52. ATP diphosphate-lyase (cyclizing; 3',5'-cyclic-AMP-forming), EC 4.6.1.1
   ATP -> PPi + H+ + cAMP  (cytosol)
   Genes: (SLNWT_RS24275 and SLNWT_RS04580 and SLNWT_RS16555) or (SLNWT_RS24275 and SLNWT_RS04580 and SLNWT_RS16555)
   KEGG R00089

53. 2',3'-Cyclic AMP 3'-nucleotidohydrolase, EC 3.1.4.16
   H2O + 2',3'-Cyclic AMP -> H+ + 3'-AMP  (cytosol)
   Genes: SLNWT_RS27110
   KEGG R03537

54. 2',3'-Cyclic GMP 3'-nucleotidohydrolase, EC 3.1.4.16
   H2O + 2',3'-Cyclic GMP -> H+ + Gp  (cytosol)
   Genes: SLNWT_RS27110
   KEGG R05135

55. 2'-Deoxyadenosine 5'-monophosphate phosphohydrolase, EC 3.1.3.5
   H2O + dAMP -> Phosphate + Deoxyadenosine  (cytosol)
   Genes: SLNWT_RS18755
   KEGG R02088

56. Deoxyadenosine aminohydrolase, EC 3.5.4.4
   H2O + H+ + Deoxyadenosine -> NH3 + Deoxyinosine  (cytosol)
   Genes: SLNWT_RS07380 and SLNWT_RS20965 and SLNWT_RS22220
   KEGG R02556

57. 2'-Deoxyguanosine 5'-diphosphate:oxidized-thioredoxin 2'-oxidoreductase, EC 1.17.4.1
   GDP + trdrd -> H2O + dGDP + trdox  (cytosol)
   Genes: SLNWT_RS09625 or SLNWT_RS09620
   KEGG R02019

Genes: SLNWT_RS13585, SLNWT_RS22300, SLNWT_RS23665, SLNWT_RS30625, SLNWT_RS03020, SLNWT_RS03065, SLNWT_RS11595, SLNWT_RS03075, SLNWT_RS11605, SLNWT_RS34020, SLNWT_RS03070, SLNWT_RS03470, SLNWT_RS24175, SLNWT_RS21200, SLNWT_RS18755, SLNWT_RS12135, SLNWT_RS12140, SLNWT_RS02640, SLNWT_RS29655, SLNWT_RS18210, SLNWT_RS24245, SLNWT_RS00655, SLNWT_RS32910, SLNWT_RS14525, SLNWT_RS29830, SLNWT_RS14815, SLNWT_RS18100, SLNWT_RS21830, SLNWT_RS28135, SLNWT_RS02755, SLNWT_RS18085, SLNWT_RS09625, SLNWT_RS09620, SLNWT_RS03475, SLNWT_RS03480, SLNWT_RS29665, SLNWT_RS06860, SLNWT_RS24275, SLNWT_RS04580, SLNWT_RS16555, SLNWT_RS18215, SLNWT_RS27110, SLNWT_RS21400, SLNWT_RS15135, SLNWT_RS29910, SLNWT_RS18155, SLNWT_RS18160, SLNWT_RS18165, SLNWT_RS26360, SLNWT_RS02845, SLNWT_RS21825, SLNWT_RS07380, SLNWT_RS20965, SLNWT_RS22220

Subsystem: Purine metabolism